AGORA2 Helicobacter pylori B38: Exchange/demand reaction
Organism: Helicobacter pylori B38
123 reactions and 103 genes.
Reactions are grouped by the subsystem they have in other AGORA2 strains.

reaction | equation | compartment | EC | gene rule | PMID
DM_atp_c_: Demand for ATP, Cytosolic | ATP + H2O -> ADP + H+ + phosphate | cytoplasm | - | - | -
dreplication: DNA replication | -> DNA replication | cytoplasm | - | HELPY_RS04120 and unknown genes and (WP_001154006.1 or HELPY_RS03235) and unknown genes and HELPY_RS07305 and HELPY_RS03150 and (HELPY_RS05940 or WP_000482474.1) and (WP_000681409.1 or HELPY_RS00600) and unknown genes and (WP_000601541.1 or HELPY_RS00085) and unknown gene and HELPY_RS05000 and HELPY_RS03675 and unknown gene and HELPY_RS06955 and (WP_001181983.1 or HELPY_RS04115) and unknown gene | -
pbiosynthesis: Protein biosynthesis | -> Protein biosynthesis | cytoplasm | - | HELPY_RS01495 and HELPY_RS05665 and HELPY_RS06220 and HELPY_RS01005 and HELPY_RS04165 and HELPY_RS00640 and HELPY_RS07060 and HELPY_RS05660 and HELPY_RS04585 and HELPY_RS06315 and HELPY_RS05945 and HELPY_RS06185 and HELPY_RS05920 and HELPY_RS06225 and HELPY_RS03450 and unknown gene and HELPY_RS03990 and unknown gene and HELPY_RS06280 and HELPY_RS05440 and HELPY_RS00395 and HELPY_RS05685 and HELPY_RS05420 and HELPY_RS05710 and HELPY_RS00430 and HELPY_RS06190 and (HELPY_RS03100 or WP_012777860.1) and HELPY_RS04205 and HELPY_RS06885 and HELPY_RS04640 and HELPY_RS06305 and HELPY_RS07540 and HELPY_RS02865 and HELPY_RS06270 and HELPY_RS05635 and HELPY_RS02565 and HELPY_RS06255 and HELPY_RS06250 and HELPY_RS00625 and HELPY_RS03940 and HELPY_RS06760 and HELPY_RS02050 and HELPY_RS06295 and HELPY_RS06195 and HELPY_RS06285 and HELPY_RS02275 and HELPY_RS00435 and HELPY_RS06265 and HELPY_RS05680 and HELPY_RS04655 and HELPY_RS06240 and HELPY_RS05450 and HELPY_RS04920 and HELPY_RS07575 and HELPY_RS06175 and HELPY_RS00635 and HELPY_RS05985 and HELPY_RS04845 and HELPY_RS06275 and HELPY_RS03665 and HELPY_RS06310 and HELPY_RS01590 and HELPY_RS05675 and HELPY_RS06290 and HELPY_RS06300 and unknown gene and HELPY_RS06200 and HELPY_RS06260 and HELPY_RS00920 and HELPY_RS06235 and HELPY_RS01500 and HELPY_RS06230 and (WP_001223492.1 or HELPY_RS05385) and HELPY_RS05935 and HELPY_RS04925 and HELPY_RS06245 and HELPY_RS04030 | -
rtranscription: RNA transcription | -> RNA transcription | cytoplasm | - | unknown gene and HELPY_RS05425 and HELPY_RS07230 and unknown genes and HELPY_RS05670 and unknown gene and (HELPY_RS06890 or WP_001112471.1) and (WP_000725845.1 or HELPY_RS00455) and (WP_015828983.1 or HELPY_RS03430) and HELPY_RS06180 and HELPY_RS05670 and HELPY_RS03540 | -
Boundary reactions, cytoplasm, leaves the system: 4-Hydroxy-benzyl alcohol; 5-deoxyribose; 5-Methylthio-D-ribose; S-Adenosyl-4-methylthio-2-oxobutanoate; Sodium; Biotin; 5-Deoxyadenosine.
Boundary reactions, cytoplasm, both ways: 4,5-dihydroxy-2,3-pentanedione; Produced biomass; Sulfur.
Boundary reactions, extracellular, both ways: 7-Aminoclonazepam; chenodeoxycholate; Acetate; Acetoacetate; Adenine; Adenosylcobalamin; 2-Oxoglutarate; L-alanine; L-alanyl-L-aspartate; L-alanyl-L-glutamine; L-alanyl-L-glutamate; L-alanylglycine; L-alanyl-L-histidine; L-alanyl-L-leucine; L-alanyl-L-threonine; 7-Amino Nitrozepam; L-arginine; L-asparagine; L-aspartate; Biotin; Butyrate; benzoate; Benzamide; calcium(2+); L-cysteinylglycine; Chloramphenicol; Cholate; Chloride; Carbon dioxide; Co2+; Cu2+; L-cysteine; Clonazepam; deoxycholic acid; glycochenodeoxycholate; Fe2+; Fe3+; Folate; Fumarate; D-Galactose; glycocholate; D-glucose; D-gluconate; L-glutamine; L-glutamate; Glycine; Glycyl-L-asparagine; Glycyl-L-aspartate; glycine betaine; Glycerol; Gly-Cys; Glycyl-L-glutamine; Glycyl-L-glutamate; Glycylleucine; Glycyl-L-methionine; Glycylphenylalanine; Glycylproline; Glycyl-L-tyrosine; proton; Water; Hydrogen sulfide; L-histidine; Hypoxanthine; L-isoleucine; potassium; L-lactate; L-leucine; L-lysine; L-malate; D-Methionine; L-methionine; L-methionyl-L-alanine; L-methionine-R-sulfoxide; L-Methionine Sulfoxide; magnesium; Mn2+; Menaquinone 8; Sodium; Nicotinamide; Nitrosochloramphenicol; Ammonium; nickel; Nitrite; Nitrazepam, Benzalin, Neozepam; O2; L-phenylalanine; Protoheme; hydrogenphosphate; Pimelate; (R)-Pantothenate; Diphosphate; L-proline; Putrescine; Pyridoxine; Pyruvate; Riboflavin; L-serine; sulfate; Spermidine; Succinate; Taurine; taurocholate; taurochenodeoxycholate; Taurodeoxycholic acid; Thiamin; Thymidine; Urea; L-valine; Zinc.